A KEGG organism pathway
Organism: Microbacterium sp. Clip185 (Prokaryotes > Bacteria > Actinomycetota > Microbacterium)
Derived from the reference map by orthology, which does not show that the pathway is active here.
Only part of this genome's gene assignments is listed here.

[Reactions]
- 3,4-Dihydroxyphenylethyleneglycol <=> 3,4-Dihydroxymandelaldehyde. 3,4-Dihydroxyphenylethyleneglycol + NAD+ <=> 3,4-Dihydroxymandelaldehyde + NADH + H+ (R04880, EC 1.1.1.1). Catalysed by acetaldehyde dehydrogenase / alcohol dehydrogenase: adhE (PQV94_09115).

The pathway described above: Tyrosine metabolism - Microbacterium sp. Clip185
KEGG pathway mcli00350
Class: Metabolism > Amino acid metabolism
